Metabolic pathways - Photorhabdus asymbiotica (part 2 of 9)
KEGG pathway pay01100
Organism: Photorhabdus asymbiotica (Prokaryotes > Bacteria > Enterobacteria > Photorhabdus)
Projected from a reference pathway through KEGG orthologs, so not all of it need apply to this organism.

## Valine/isoleucine biosynthesis, pyruvate => valine / 2-oxobutanoate => isoleucine (module M00019, complete in this genome)
3. 3-Hydroxy-3-methyl-2-oxobutanoic acid => (R)-2,3-Dihydroxy-3-methylbutanoate. (R)-2,3-Dihydroxy-3-methylbutanoate + NADP+ <=> 3-Hydroxy-3-methyl-2-oxobutanoic acid + NADPH + H+ (R04440, EC 1.1.1.86). Catalysed by ketol-acid reductoisomerase: ilvC.
* Alternative to steps 2-3: (S)-2-Acetolactate => (R)-2,3-Dihydroxy-3-methylbutanoate. (R)-2,3-Dihydroxy-3-methylbutanoate + NADP+ <=> (S)-2-Acetolactate + NADPH + H+ (R04439, EC 1.1.1.86). Catalysed by ketol-acid reductoisomerase: ilvC.
4. (R)-2,3-Dihydroxy-3-methylbutanoate <=> 3-Methyl-2-oxobutanoic acid. (R)-2,3-Dihydroxy-3-methylbutanoate <=> 3-Methyl-2-oxobutanoic acid + H2O (R04441, EC 4.2.1.9). Catalysed by dihydroxy-acid dehydratase: ilvD (PAU_04162).
5. 3-Methyl-2-oxobutanoic acid <=> L-Valine. L-Valine + 2-Oxoglutarate <=> 3-Methyl-2-oxobutanoic acid + L-Glutamate (R01214, EC 2.6.1.42). Catalysed by branched-chain amino acid aminotransferase: ilvE (PAU_04163).
6. New starting compound: 2-Oxobutanoate <=> (S)-2-Aceto-2-hydroxybutanoate. Pyruvate + 2-Oxobutanoate <=> (S)-2-Aceto-2-hydroxybutanoate + CO2 (R08648, EC 2.2.1.6). Catalysed by acetolactate synthase I/II/III large subunit: ilvI, ilvG; acetolactate synthase I/III small subunit: ilvH; acetolactate synthase II small subunit: ilvM.
7. (S)-2-Aceto-2-hydroxybutanoate <=> (R)-3-Hydroxy-3-methyl-2-oxopentanoate (R05069, EC 1.1.1.86). Catalysed by ketol-acid reductoisomerase: ilvC.
8. (R)-3-Hydroxy-3-methyl-2-oxopentanoate => (R)-2,3-Dihydroxy-3-methylpentanoate. (R)-2,3-Dihydroxy-3-methylpentanoate + NADP+ <=> (R)-3-Hydroxy-3-methyl-2-oxopentanoate + NADPH + H+ (R05068, EC 1.1.1.86). Catalysed by ketol-acid reductoisomerase: ilvC.
9. (R)-2,3-Dihydroxy-3-methylpentanoate <=> (S)-3-Methyl-2-oxopentanoic acid. (R)-2,3-Dihydroxy-3-methylpentanoate <=> (S)-3-Methyl-2-oxopentanoic acid + H2O (R05070, EC 4.2.1.9). Catalysed by dihydroxy-acid dehydratase: ilvD.
10. (S)-3-Methyl-2-oxopentanoic acid <=> L-Isoleucine. L-Isoleucine + 2-Oxoglutarate <=> (S)-3-Methyl-2-oxopentanoic acid + L-Glutamate (R02199, EC 2.6.1.42). Catalysed by branched-chain amino acid aminotransferase: ilvE.

## De novo purine biosynthesis, PRPP + glutamine => IMP (module M00048, complete in this genome)
1. 5-Phospho-alpha-D-ribose 1-diphosphate + L-Glutamine <=> 5-Phosphoribosylamine. 5-Phosphoribosylamine + Diphosphate + L-Glutamate <=> L-Glutamine + 5-Phospho-alpha-D-ribose 1-diphosphate + H2O (R01072, EC 2.4.2.14). Catalysed by amidophosphoribosyltransferase: purF (PAU_01457).
2. 5-Phosphoribosylamine <=> 5'-Phosphoribosylglycinamide. ATP + 5-Phosphoribosylamine + Glycine <=> ADP + Orthophosphate + 5'-Phosphoribosylglycinamide (R04144, EC 6.3.4.13). Catalysed by phosphoribosylamine---glycine ligase: purD (PAU_00405).
3. 5'-Phosphoribosylglycinamide <=> 5'-Phosphoribosyl-N-formylglycinamide. 10-Formyltetrahydrofolate + 5'-Phosphoribosylglycinamide <=> Tetrahydrofolate + 5'-Phosphoribosyl-N-formylglycinamide (R04325, EC 2.1.2.2). Catalysed by phosphoribosylglycinamide formyltransferase 1: purN (PAU_01779), purN (PAU_04329).
4. 5'-Phosphoribosyl-N-formylglycinamide <=> 2-(Formamido)-N1-(5'-phosphoribosyl)acetamidine. ATP + 5'-Phosphoribosyl-N-formylglycinamide + L-Glutamine + H2O <=> ADP + Orthophosphate + 2-(Formamido)-N1-(5'-phosphoribosyl)acetamidine + L-Glutamate (R04463, EC 6.3.5.3). Catalysed by phosphoribosylformylglycinamidine synthase: purL (PAU_01324).
5. 2-(Formamido)-N1-(5'-phosphoribosyl)acetamidine <=> Aminoimidazole ribotide. ATP + 2-(Formamido)-N1-(5'-phosphoribosyl)acetamidine <=> ADP + Orthophosphate + Aminoimidazole ribotide (R04208, EC 6.3.3.1). Catalysed by phosphoribosylformylglycinamidine cyclo-ligase: purM (PAU_01780).
6. Aminoimidazole ribotide <=> 5-Carboxyamino-1-(5-phospho-D-ribosyl)imidazole. ATP + Aminoimidazole ribotide + HCO3- <=> ADP + Orthophosphate + 5-Carboxyamino-1-(5-phospho-D-ribosyl)imidazole (R07404, EC 6.3.4.18). Catalysed by 5-(carboxyamino)imidazole ribonucleotide synthase: purK (PAU_00996).
7. 5-Carboxyamino-1-(5-phospho-D-ribosyl)imidazole <=> 1-(5-Phospho-D-ribosyl)-5-amino-4-imidazolecarboxylate (R07405, EC 5.4.99.18). Catalysed by 5-(carboxyamino)imidazole ribonucleotide mutase: purE (PAU_00997).
8. 1-(5-Phospho-D-ribosyl)-5-amino-4-imidazolecarboxylate <=> 1-(5'-Phosphoribosyl)-5-amino-4-(N-succinocarboxamide)-imidazole. ATP + 1-(5-Phospho-D-ribosyl)-5-amino-4-imidazolecarboxylate + L-Aspartate <=> ADP + Orthophosphate + 1-(5'-Phosphoribosyl)-5-amino-4-(N-succinocarboxamide)-imidazole (R04591, EC 6.3.2.6). Catalysed by phosphoribosylaminoimidazole-succinocarboxamide synthase: purC (PAU_01798).
9. 1-(5'-Phosphoribosyl)-5-amino-4-(N-succinocarboxamide)-imidazole <=> 1-(5'-Phosphoribosyl)-5-amino-4-imidazolecarboxamide. 1-(5'-Phosphoribosyl)-5-amino-4-(N-succinocarboxamide)-imidazole <=> Fumarate + 1-(5'-Phosphoribosyl)-5-amino-4-imidazolecarboxamide (R04559, EC 4.3.2.2). Catalysed by adenylosuccinate lyase: purB (PAU_01735).
10. 1-(5'-Phosphoribosyl)-5-amino-4-imidazolecarboxamide <=> 1-(5'-Phosphoribosyl)-5-formamido-4-imidazolecarboxamide. 10-Formyltetrahydrofolate + 1-(5'-Phosphoribosyl)-5-amino-4-imidazolecarboxamide <=> Tetrahydrofolate + 1-(5'-Phosphoribosyl)-5-formamido-4-imidazolecarboxamide (R04560, EC 2.1.2.3). Catalysed by phosphoribosylaminoimidazolecarboxamide formyltransferase / IMP cyclohydrolase: purH (PAU_00406).
11. 1-(5'-Phosphoribosyl)-5-formamido-4-imidazolecarboxamide <=> IMP. IMP + H2O <=> 1-(5'-Phosphoribosyl)-5-formamido-4-imidazolecarboxamide (R01127, EC 3.5.4.10). Catalysed by phosphoribosylaminoimidazolecarboxamide formyltransferase / IMP cyclohydrolase: purH.

## Heme biosynthesis, plants and bacteria, glutamate => heme (module M00121, complete in this genome)
1. L-Glutamate <=> L-Glutamyl-tRNA(Glu). tRNA(Glu) + L-Glutamate + ATP <=> L-Glutamyl-tRNA(Glu) + Diphosphate + AMP (R05578, EC 6.1.1.17). Catalysed by glutamyl-tRNA synthetase: gltX (PAU_01411).
2. L-Glutamyl-tRNA(Glu) <=> (S)-4-Amino-5-oxopentanoate. L-Glutamyl-tRNA(Glu) + NADPH + H+ <=> (S)-4-Amino-5-oxopentanoate + tRNA(Glu) + NADP+ (R04109, EC 1.2.1.70). Catalysed by glutamyl-tRNA reductase: hemA (PAU_02526).
3. (S)-4-Amino-5-oxopentanoate <=> 5-Aminolevulinate. 5-Aminolevulinate <=> (S)-4-Amino-5-oxopentanoate (R02272, EC 5.4.3.8). Catalysed by glutamate-1-semialdehyde 2,1-aminomutase: hemL (PAU_00822).
4. 5-Aminolevulinate <=> Porphobilinogen. 2 5-Aminolevulinate <=> Porphobilinogen + 2 H2O (R00036, EC 4.2.1.24). Catalysed by porphobilinogen synthase: hemB (PAU_03878).
5. Porphobilinogen <=> Hydroxymethylbilane. 4 Porphobilinogen + H2O <=> Hydroxymethylbilane + 4 Ammonia (R00084, EC 2.5.1.61). Catalysed by hydroxymethylbilane synthase: hemC (PAU_04125).
6. Hydroxymethylbilane <=> Uroporphyrinogen III. Hydroxymethylbilane <=> Uroporphyrinogen III + H2O (R03165, EC 4.2.1.75). Catalysed by uroporphyrinogen-III synthase: hemD (PAU_04126).
7. Uroporphyrinogen III <=> Coproporphyrinogen III. Uroporphyrinogen III <=> Coproporphyrinogen III + 4 CO2 (R03197, EC 4.1.1.37). Catalysed by uroporphyrinogen decarboxylase: hemE (PAU_00400).
8. Coproporphyrinogen III <=> Protoporphyrinogen IX. Coproporphyrinogen III + Oxygen <=> Protoporphyrinogen IX + 2 CO2 + 2 H2O (R03220, EC 1.3.3.3). Catalysed by coproporphyrinogen III oxidase: hemF (PAU_01393). Alternatively: Coproporphyrinogen III + 2 S-Adenosyl-L-methionine <=> Protoporphyrinogen IX + 2 CO2 + 2 L-Methionine + 2 5'-Deoxyadenosine (R06895, EC 1.3.98.3). Catalysed by oxygen-independent coproporphyrinogen III oxidase: hemN (PAU_00175).
9. Protoporphyrinogen IX <=> Protoporphyrin. Protoporphyrinogen IX + 3 Quinone <=> Protoporphyrin + 3 Hydroquinone (R09489, EC 1.3.5.3). Catalysed by menaquinone-dependent protoporphyrinogen oxidase: hemG (PAU_03869).
10. Protoporphyrin <=> Heme. Protoporphyrin + Fe2+ <=> Heme + 2 H+ (R00310, EC 4.98.1.1). Catalysed by protoporphyrin/coproporphyrin ferrochelatase: PAU_03382.

## Histidine biosynthesis, PRPP => histidine (module M00026, complete in this genome)
1. 5-Phospho-alpha-D-ribose 1-diphosphate <=> 1-(5-Phospho-D-ribosyl)-ATP. 1-(5-Phospho-D-ribosyl)-ATP + Diphosphate <=> ATP + 5-Phospho-alpha-D-ribose 1-diphosphate (R01071, EC 2.4.2.17). Catalysed by ATP phosphoribosyltransferase: hisG (PAU_02873).
2. 1-(5-Phospho-D-ribosyl)-ATP <=> Phosphoribosyl-AMP. 1-(5-Phospho-D-ribosyl)-ATP + H2O <=> Phosphoribosyl-AMP + Diphosphate (R04035, EC 3.6.1.31). Catalysed by phosphoribosyl-AMP cyclohydrolase / phosphoribosyl-ATP pyrophosphohydrolase: hisI (PAU_02880).
3. Phosphoribosyl-AMP <=> 5-(5-Phospho-D-ribosylaminoformimino)-1-(5-phosphoribosyl)-imidazole-4-carboxamide. Phosphoribosyl-AMP + H2O <=> 5-(5-Phospho-D-ribosylaminoformimino)-1-(5-phosphoribosyl)-imidazole-4-carboxamide (R04037, EC 3.5.4.19). Catalysed by phosphoribosyl-AMP cyclohydrolase / phosphoribosyl-ATP pyrophosphohydrolase: hisI.
4. 5-(5-Phospho-D-ribosylaminoformimino)-1-(5-phosphoribosyl)-imidazole-4-carboxamide <=> N-(5'-Phospho-D-1'-ribulosylformimino)-5-amino-1-(5''-phospho-D-ribosyl)-4-imidazolecarboxamide (R04640, EC 5.3.1.16). Catalysed by phosphoribosylformimino-5-aminoimidazole carboxamide ribotide isomerase: hisA1 (PAU_02878); phosphoribosyl isomerase A: hisA2 (PAU_00739).
5. N-(5'-Phospho-D-1'-ribulosylformimino)-5-amino-1-(5''-phospho-D-ribosyl)-4-imidazolecarboxamide <=> D-erythro-1-(Imidazol-4-yl)glycerol 3-phosphate. N-(5'-Phospho-D-1'-ribulosylformimino)-5-amino-1-(5''-phospho-D-ribosyl)-4-imidazolecarboxamide + L-Glutamine <=> D-erythro-1-(Imidazol-4-yl)glycerol 3-phosphate + 1-(5'-Phosphoribosyl)-5-amino-4-imidazolecarboxamide + L-Glutamate (R04558, EC 4.3.2.10). Catalysed by imidazole glycerol-phosphate synthase subunit HisF: hisF (PAU_02879); imidazole glycerol-phosphate synthase subunit HisH: hisH (PAU_02877).
6. D-erythro-1-(Imidazol-4-yl)glycerol 3-phosphate <=> 3-(Imidazol-4-yl)-2-oxopropyl phosphate. D-erythro-1-(Imidazol-4-yl)glycerol 3-phosphate <=> 3-(Imidazol-4-yl)-2-oxopropyl phosphate + H2O (R03457, EC 4.2.1.19). Catalysed by imidazoleglycerol-phosphate dehydratase / histidinol-phosphatase: hisB (PAU_02876).
7. 3-(Imidazol-4-yl)-2-oxopropyl phosphate <=> L-Histidinol phosphate. L-Histidinol phosphate + 2-Oxoglutarate <=> 3-(Imidazol-4-yl)-2-oxopropyl phosphate + L-Glutamate (R03243, EC 2.6.1.9). Catalysed by histidinol-phosphate aminotransferase: hisC (PAU_00616), hisCD (PAU_02875).
8. L-Histidinol phosphate <=> L-Histidinol. L-Histidinol phosphate + H2O <=> L-Histidinol + Orthophosphate (R03013, EC 3.1.3.15). Catalysed by imidazoleglycerol-phosphate dehydratase / histidinol-phosphatase: hisB.
9. L-Histidinol <=> L-Histidinal. L-Histidinol + NAD+ <=> L-Histidinal + NADH + H+ (R03012, EC 1.1.1.23). Catalysed by histidinol dehydrogenase: hisCD (PAU_02874).
10. L-Histidinal <=> L-Histidine. L-Histidinal + H2O + NAD+ <=> L-Histidine + NADH + H+ (R01163, EC 1.1.1.23). Catalysed by histidinol dehydrogenase: hisCD.

## KDO2-lipid A biosynthesis, Raetz pathway, LpxL-LpxM type (module M00060, complete in this genome)
1. UDP-N-acetyl-alpha-D-glucosamine <=> UDP-3-O-(3-hydroxytetradecanoyl)-N-acetylglucosamine. (3R)-3-Hydroxytetradecanoyl-[acyl-carrier protein] + UDP-N-acetyl-alpha-D-glucosamine <=> Acyl-carrier protein + UDP-3-O-(3-hydroxytetradecanoyl)-N-acetylglucosamine (R04567, EC 2.3.1.129). Catalysed by UDP-N-acetylglucosamine acyltransferase: lpxA (PAU_00656).
2. UDP-3-O-(3-hydroxytetradecanoyl)-N-acetylglucosamine <=> UDP-3-O-(3-hydroxytetradecanoyl)-D-glucosamine. UDP-3-O-(3-hydroxytetradecanoyl)-N-acetylglucosamine + H2O <=> UDP-3-O-(3-hydroxytetradecanoyl)-D-glucosamine + Acetate (R04587, EC 3.5.1.108). Catalysed by UDP-3-O-[3-hydroxymyristoyl] N-acetylglucosamine deacetylase: lpxC (PAU_01119).
3. UDP-3-O-(3-hydroxytetradecanoyl)-D-glucosamine <=> UDP-2,3-bis(3-hydroxytetradecanoyl)glucosamine. UDP-3-O-(3-hydroxytetradecanoyl)-D-glucosamine + (3R)-3-Hydroxytetradecanoyl-[acyl-carrier protein] <=> UDP-2,3-bis(3-hydroxytetradecanoyl)glucosamine + Acyl-carrier protein (R04550, EC 2.3.1.191). Catalysed by UDP-3-O-[3-hydroxymyristoyl] glucosamine N-acyltransferase: lpxD (PAU_00654).
4. UDP-2,3-bis(3-hydroxytetradecanoyl)glucosamine <=> Lipid X. UDP-2,3-bis(3-hydroxytetradecanoyl)glucosamine + H2O <=> UMP + Lipid X (R04549, EC 3.6.1.54). Catalysed by UDP-2,3-diacylglucosamine hydrolase: lpxH (PAU_00998).
5. UDP-2,3-bis(3-hydroxytetradecanoyl)glucosamine + Lipid X <=> Lipid A disaccharide. UDP-2,3-bis(3-hydroxytetradecanoyl)glucosamine + Lipid X <=> UDP + Lipid A disaccharide (R04606, EC 2.4.1.182). Catalysed by lipid-A-disaccharide synthase: lpxB (PAU_00657).
6. Lipid A disaccharide <=> 2,3,2'3'-Tetrakis(3-hydroxytetradecanoyl)-D-glucosaminyl-1,6-beta-D-glucosamine 1,4'-bisphosphate. ATP + Lipid A disaccharide <=> ADP + 2,3,2'3'-Tetrakis(3-hydroxytetradecanoyl)-D-glucosaminyl-1,6-beta-D-glucosamine 1,4'-bisphosphate (R04657, EC 2.7.1.130). Catalysed by tetraacyldisaccharide 4'-kinase: lpxK (PAU_02818).
7. 2,3,2'3'-Tetrakis(3-hydroxytetradecanoyl)-D-glucosaminyl-1,6-beta-D-glucosamine 1,4'-bisphosphate <=> 3-Deoxy-D-manno-octulosonyl-lipid IV(A). 2,3,2'3'-Tetrakis(3-hydroxytetradecanoyl)-D-glucosaminyl-1,6-beta-D-glucosamine 1,4'-bisphosphate + CMP-3-deoxy-D-manno-octulosonate <=> 3-Deoxy-D-manno-octulosonyl-lipid IV(A) + CMP (R04658, EC 2.4.99.12). Catalysed by 3-deoxy-D-manno-octulosonic-acid transferase: kdtA (PAU_04360).
8. 3-Deoxy-D-manno-octulosonyl-lipid IV(A) <=> KDO2-lipid IVA. 3-Deoxy-D-manno-octulosonyl-lipid IV(A) + CMP-3-deoxy-D-manno-octulosonate <=> KDO2-lipid IVA + CMP (R05074, EC 2.4.99.13). Catalysed by 3-deoxy-D-manno-octulosonic-acid transferase: kdtA.
9. KDO2-lipid IVA <=> Lauroyl-KDO2-lipid IV(A). Dodecanoyl-[acyl-carrier protein] + KDO2-lipid IVA <=> Lauroyl-KDO2-lipid IV(A) + Acyl-carrier protein (R05146, EC 2.3.1.241). Catalysed by Kdo2-lipid IVA lauroyltransferase/acyltransferase: htrB (PAU_02703).
10. Lauroyl-KDO2-lipid IV(A) <=> KDO2-lipid A. Tetradecanoyl-[acp] + Lauroyl-KDO2-lipid IV(A) <=> KDO2-lipid A + Acyl-carrier protein (R05075, EC 2.3.1.243). Catalysed by lauroyl-Kdo2-lipid IVA myristoyltransferase: msbB (PAU_02464).

## Glycolysis (Embden-Meyerhof pathway), glucose => pyruvate (module M00001, complete in this genome)
1. alpha-D-Glucose <=> alpha-D-Glucose 6-phosphate. ATP + alpha-D-Glucose <=> ADP + alpha-D-Glucose 6-phosphate (R01786, EC 2.7.1.2). Catalysed by glucokinase: glk (PAU_01412).
2. alpha-D-Glucose 6-phosphate <=> D-Fructose 6-phosphate. Reaction R13199 (pgi), as in step 9 of module M00004.
3. D-Fructose 6-phosphate <=> D-Fructose 1,6-bisphosphate. ATP + D-Fructose 6-phosphate <=> ADP + D-Fructose 1,6-bisphosphate (R00756, EC 2.7.1.11). Catalysed by 6-phosphofructokinase 1: pfkA (PAU_04264).
4. D-Fructose 1,6-bisphosphate <=> Glycerone phosphate + D-Glyceraldehyde 3-phosphate (R01068, EC 4.1.2.13). Catalysed by fructose-bisphosphate aldolase, class II: fba (PAU_00879); fructose-bisphosphate aldolase, class I: fbaB (PAU_01758).
5. Glycerone phosphate <=> D-Glyceraldehyde 3-phosphate. D-Glyceraldehyde 3-phosphate <=> Glycerone phosphate (R01015, EC 5.3.1.1). Catalysed by triosephosphate isomerase (TIM): tpiA (PAU_04262).
6. D-Glyceraldehyde 3-phosphate <=> 3-Phospho-D-glyceroyl phosphate. D-Glyceraldehyde 3-phosphate + Orthophosphate + NAD+ <=> 3-Phospho-D-glyceroyl phosphate + NADH + H+ (R01061, EC 1.2.1.12). Catalysed by glyceraldehyde 3-phosphate dehydrogenase (phosphorylating): gapA (PAU_01974).
7. 3-Phospho-D-glyceroyl phosphate <=> 3-Phospho-D-glycerate. ATP + 3-Phospho-D-glycerate <=> ADP + 3-Phospho-D-glyceroyl phosphate (R01512, EC 2.7.2.3). Catalysed by phosphoglycerate kinase: pgk (PAU_00878).
8. 3-Phospho-D-glycerate <=> 2-Phospho-D-glycerate. 2-Phospho-D-glycerate <=> 3-Phospho-D-glycerate (R01518, EC 5.4.2.11). Catalysed by 2,3-bisphosphoglycerate-dependent phosphoglycerate mutase: gpmA (PAU_02950); 2,3-bisphosphoglycerate-dependent phosphoglycerate mutase: gpmB (PAU_00529).
9. 2-Phospho-D-glycerate <=> Phosphoenolpyruvate. 2-Phospho-D-glycerate <=> Phosphoenolpyruvate + H2O (R00658, EC 4.2.1.11). Catalysed by enolase 1/2/3: eno (PAU_00841).
10. Phosphoenolpyruvate <=> Pyruvate. ATP + Pyruvate <=> ADP + Phosphoenolpyruvate (R00200, EC 2.7.1.40). Catalysed by pyruvate kinase: pykF (PAU_01920), pykA (PAU_02458).

## Lysine biosynthesis, succinyl-DAP pathway, aspartate => lysine (module M00016, complete in this genome)
1. L-Aspartate <=> 4-Phospho-L-aspartate. ATP + L-Aspartate <=> ADP + 4-Phospho-L-aspartate (R00480, EC 2.7.2.4). Catalysed by aspartate kinase: lysC (PAU_03933); bifunctional aspartokinase / homoserine dehydrogenase 1: thrA (PAU_00533); bifunctional aspartokinase / homoserine dehydrogenase 2: metL (PAU_04243).
2. 4-Phospho-L-aspartate <=> L-Aspartate 4-semialdehyde. L-Aspartate 4-semialdehyde + Orthophosphate + NADP+ <=> 4-Phospho-L-aspartate + NADPH + H+ (R02291, EC 1.2.1.11). Catalysed by aspartate-semialdehyde dehydrogenase: asd (PAU_00005).
3. L-Aspartate 4-semialdehyde <=> (2S,4S)-4-Hydroxy-2,3,4,5-tetrahydrodipicolinate. L-Aspartate 4-semialdehyde + Pyruvate <=> (2S,4S)-4-Hydroxy-2,3,4,5-tetrahydrodipicolinate + H2O (R10147, EC 4.3.3.7). Catalysed by 4-hydroxy-tetrahydrodipicolinate synthase: dapA (PAU_01796).
4. (2S,4S)-4-Hydroxy-2,3,4,5-tetrahydrodipicolinate <=> 2,3,4,5-Tetrahydrodipicolinate. 2,3,4,5-Tetrahydrodipicolinate + NAD+ + H2O <=> (2S,4S)-4-Hydroxy-2,3,4,5-tetrahydrodipicolinate + NADH + H+ (R04198, EC 1.17.1.8). Catalysed by 4-hydroxy-tetrahydrodipicolinate reductase: dapB (PAU_00560). Alternatively: 2,3,4,5-Tetrahydrodipicolinate + NADP+ + H2O <=> (2S,4S)-4-Hydroxy-2,3,4,5-tetrahydrodipicolinate + NADPH + H+ (R04199, EC 1.17.1.8). Catalysed by 4-hydroxy-tetrahydrodipicolinate reductase: dapB.
5. 2,3,4,5-Tetrahydrodipicolinate <=> N-Succinyl-2-L-amino-6-oxoheptanedioate. Succinyl-CoA + 2,3,4,5-Tetrahydrodipicolinate + H2O <=> CoA + N-Succinyl-2-L-amino-6-oxoheptanedioate (R04365, EC 2.3.1.117). Catalysed by 2,3,4,5-tetrahydropyridine-2,6-dicarboxylate N-succinyltransferase: dapD (PAU_00641).
6. N-Succinyl-2-L-amino-6-oxoheptanedioate <=> N-Succinyl-LL-2,6-diaminoheptanedioate. N-Succinyl-LL-2,6-diaminoheptanedioate + 2-Oxoglutarate <=> N-Succinyl-2-L-amino-6-oxoheptanedioate + L-Glutamate (R04475, EC 2.6.1.17). Catalysed by acetylornithine/N-succinyldiaminopimelate aminotransferase: argD (PAU_00305).
7. N-Succinyl-LL-2,6-diaminoheptanedioate <=> LL-2,6-Diaminoheptanedioate. N-Succinyl-LL-2,6-diaminoheptanedioate + H2O <=> Succinate + LL-2,6-Diaminoheptanedioate (R02734, EC 3.5.1.18). Catalysed by succinyl-diaminopimelate desuccinylase: dapE (PAU_01817).
8. LL-2,6-Diaminoheptanedioate <=> meso-2,6-Diaminoheptanedioate (R02735, EC 5.1.1.7). Catalysed by diaminopimelate epimerase: dapF (PAU_04121).
9. meso-2,6-Diaminoheptanedioate <=> L-Lysine. meso-2,6-Diaminoheptanedioate <=> L-Lysine + CO2 (R00451, EC 4.1.1.20). Catalysed by diaminopimelate decarboxylase: speC (PAU_00630), PAU_03269.

## Cobalamin biosynthesis, cobyrinate a,c-diamide => cobalamin (module M00122, complete in this genome)
1. Cob(II)yrinate a,c diamide <=> Adenosyl cobyrinate a,c diamide. 2 ATP + 2 Cob(II)yrinate a,c diamide + [Reduced NADPH---hemoprotein reductase] <=> 2 Triphosphate + 2 Adenosyl cobyrinate a,c diamide + [Oxidized NADPH---hemoprotein reductase] (R12184, EC 2.5.1.17). Catalysed by cob(I)alamin adenosyltransferase: btuR (PAU_01638), btuR (PAU_02066).
2. Adenosyl cobyrinate a,c diamide <=> Adenosyl cobyrinate hexaamide. Adenosyl cobyrinate a,c diamide + 4 L-Glutamine + 4 ATP + 4 H2O <=> Adenosyl cobyrinate hexaamide + 4 L-Glutamate + 4 Orthophosphate + 4 ADP (R05225, EC 6.3.5.10). Catalysed by adenosylcobyric acid synthase: cobQ (PAU_01613).
3. Adenosyl cobyrinate hexaamide <=> Adenosyl cobinamide. ATP + Adenosyl cobyrinate hexaamide + (R)-1-Aminopropan-2-ol <=> ADP + Orthophosphate + Adenosyl cobinamide (R07302, EC 6.3.1.10). Catalysed by adenosylcobinamide-phosphate synthase: cobD (PAU_01602).
4. Adenosyl cobinamide <=> Adenosyl cobinamide phosphate. Adenosyl cobinamide + ATP <=> Adenosyl cobinamide phosphate + ADP (R05221, EC 2.7.1.156). Catalysed by adenosylcobinamide kinase / adenosylcobinamide-phosphate guanylyltransferase: cobU (PAU_01614). Alternatively: Adenosyl cobinamide + GTP <=> Adenosyl cobinamide phosphate + GDP (R06558, EC 2.7.1.156). Catalysed by adenosylcobinamide kinase / adenosylcobinamide-phosphate guanylyltransferase: cobU.
* Alternative to steps 3-4: Adenosyl cobyrinate hexaamide <=> Adenosyl cobinamide phosphate. Adenosyl cobyrinate hexaamide + D-1-Aminopropan-2-ol O-phosphate + ATP <=> Adenosyl cobinamide phosphate + ADP + Orthophosphate (R06529, EC 6.3.1.10). Catalysed by adenosylcobinamide-phosphate synthase: cobD.
5. Adenosyl cobinamide phosphate <=> Adenosine-GDP-cobinamide. Adenosyl cobinamide phosphate + GTP <=> Adenosine-GDP-cobinamide + Diphosphate (R05222, EC 2.7.7.62). Catalysed by adenosylcobinamide kinase / adenosylcobinamide-phosphate guanylyltransferase: cobU.
6. New starting compound: Dimethylbenzimidazole <=> N1-(5-Phospho-alpha-D-ribosyl)-5,6-dimethylbenzimidazole. Nicotinate D-ribonucleotide + Dimethylbenzimidazole <=> Nicotinate + N1-(5-Phospho-alpha-D-ribosyl)-5,6-dimethylbenzimidazole + H+ (R04148, EC 2.4.2.21). Catalysed by nicotinate-nucleotide--dimethylbenzimidazole phosphoribosyltransferase: cobT (PAU_01618).
7. N1-(5-Phospho-alpha-D-ribosyl)-5,6-dimethylbenzimidazole <=> alpha-Ribazole. N1-(5-Phospho-alpha-D-ribosyl)-5,6-dimethylbenzimidazole + H2O <=> alpha-Ribazole + Orthophosphate (R04594, EC 3.1.3.73). Catalysed by alpha-ribazole phosphatase: cobC (PAU_01617).
8. Adenosine-GDP-cobinamide + alpha-Ribazole <=> Cobamide coenzyme. Cobamide coenzyme + GMP <=> Adenosine-GDP-cobinamide + alpha-Ribazole (R05223, EC 2.7.8.26). Catalysed by adenosylcobinamide-GDP ribazoletransferase: cobS (PAU_01615).

## Pimeloyl-ACP biosynthesis, BioC-BioH pathway, malonyl-ACP => pimeloyl-ACP (module M00572, complete in this genome)
1. Malonyl-[acyl-carrier protein] <=> Malonyl-[acp] methyl ester. S-Adenosyl-L-methionine + Malonyl-[acyl-carrier protein] <=> S-Adenosyl-L-homocysteine + Malonyl-[acp] methyl ester (R09543, EC 2.1.1.197). Catalysed by malonyl-CoA O-methyltransferase: bioC (PAU_02938).
2. Malonyl-[acp] methyl ester <=> 3-Ketoglutaryl-[acp] methyl ester. Malonyl-[acp] methyl ester + Malonyl-[acyl-carrier protein] <=> 3-Ketoglutaryl-[acp] methyl ester + CO2 + Acyl-carrier protein (R10115, EC 2.3.1.179, 2.3.1.41). Catalysed by 3-oxoacyl-[acyl-carrier-protein] synthase I: fabB; 3-oxoacyl-[acyl-carrier-protein] synthase II: fabF, PAU_02671.
3. 3-Ketoglutaryl-[acp] methyl ester <=> 3-Hydroxyglutaryl-[acp] methyl ester. 3-Ketoglutaryl-[acp] methyl ester + NADPH + H+ <=> 3-Hydroxyglutaryl-[acp] methyl ester + NADP+ (R10116, EC 1.1.1.100). Catalysed by 3-oxoacyl-[acyl-carrier protein] reductase: fabG, PAU_02257, PAU_02901, PAU_03776.
4. 3-Hydroxyglutaryl-[acp] methyl ester <=> Enoylglutaryl-[acp] methyl ester. 3-Hydroxyglutaryl-[acp] methyl ester <=> Enoylglutaryl-[acp] methyl ester + H2O (R10117, EC 4.2.1.59). Catalysed by 3-hydroxyacyl-[acyl-carrier-protein] dehydratase: fabZ.
5. Enoylglutaryl-[acp] methyl ester <=> Glutaryl-[acp] methyl ester. Enoylglutaryl-[acp] methyl ester + NADPH + H+ <=> Glutaryl-[acp] methyl ester + NADP+ (R10118, EC 1.3.1.10). Catalysed by enoyl-[acyl-carrier protein] reductase I: fabI.
6. Glutaryl-[acp] methyl ester <=> 3-Ketopimeloyl-[acp] methyl ester. Glutaryl-[acp] methyl ester + Malonyl-[acyl-carrier protein] <=> 3-Ketopimeloyl-[acp] methyl ester + CO2 + Acyl-carrier protein (R10119, EC 2.3.1.179, 2.3.1.41). Catalysed by 3-oxoacyl-[acyl-carrier-protein] synthase I: fabB; 3-oxoacyl-[acyl-carrier-protein] synthase II: fabF, PAU_02671.
7. 3-Ketopimeloyl-[acp] methyl ester <=> 3-Hydroxypimeloyl-[acp] methyl ester. 3-Ketopimeloyl-[acp] methyl ester + NADPH + H+ <=> 3-Hydroxypimeloyl-[acp] methyl ester + NADP+ (R10120, EC 1.1.1.100). Catalysed by 3-oxoacyl-[acyl-carrier protein] reductase: fabG, PAU_02257, PAU_02901, PAU_03776.
8. 3-Hydroxypimeloyl-[acp] methyl ester <=> Enoylpimeloyl-[acp] methyl ester. 3-Hydroxypimeloyl-[acp] methyl ester <=> Enoylpimeloyl-[acp] methyl ester + H2O (R10121, EC 4.2.1.59). Catalysed by 3-hydroxyacyl-[acyl-carrier-protein] dehydratase: fabZ.
9. Enoylpimeloyl-[acp] methyl ester <=> Pimeloyl-[acyl-carrier protein] methyl ester. Enoylpimeloyl-[acp] methyl ester + NADPH + H+ <=> Pimeloyl-[acyl-carrier protein] methyl ester + NADP+ (R10122, EC 1.3.1.10). Catalysed by enoyl-[acyl-carrier protein] reductase I: fabI.
10. Pimeloyl-[acyl-carrier protein] methyl ester <=> Pimeloyl-[acyl-carrier protein]. Pimeloyl-[acyl-carrier protein] methyl ester + H2O <=> Pimeloyl-[acyl-carrier protein] + Methanol (R09725, EC 3.1.1.85). Catalysed by pimeloyl-[acyl-carrier protein] methyl ester esterase: bioH (PAU_00148).

## Riboflavin biosynthesis, plants and bacteria, GTP => riboflavin/FMN/FAD (module M00125, complete in this genome)
1. GTP <=> 2,5-Diamino-6-(5-phospho-D-ribosylamino)pyrimidin-4(3H)-one. GTP + 4 H2O <=> Formate + 2,5-Diamino-6-(5-phospho-D-ribosylamino)pyrimidin-4(3H)-one + 2 Orthophosphate (R00425, EC 3.5.4.25). Catalysed by GTP cyclohydrolase II: ribA (PAU_02078), ribA (PAU_02346).
2. 2,5-Diamino-6-(5-phospho-D-ribosylamino)pyrimidin-4(3H)-one <=> 5-Amino-6-(5'-phosphoribosylamino)uracil. 2,5-Diamino-6-(5-phospho-D-ribosylamino)pyrimidin-4(3H)-one + H2O <=> 5-Amino-6-(5'-phosphoribosylamino)uracil + Ammonia (R03459, EC 3.5.4.26). Catalysed by diaminohydroxyphosphoribosylaminopyrimidine deaminase / 5-amino-6-(5-phosphoribosylamino)uracil reductase: PAU_03484.
3. 5-Amino-6-(5'-phosphoribosylamino)uracil <=> 5-Amino-6-(5'-phospho-D-ribitylamino)uracil. 5-Amino-6-(5'-phospho-D-ribitylamino)uracil + NADP+ <=> 5-Amino-6-(5'-phosphoribosylamino)uracil + NADPH + H+ (R03458, EC 1.1.1.193). Catalysed by diaminohydroxyphosphoribosylaminopyrimidine deaminase / 5-amino-6-(5-phosphoribosylamino)uracil reductase: PAU_03484.
4. 5-Amino-6-(5'-phospho-D-ribitylamino)uracil <=> 5-Amino-6-(1-D-ribitylamino)uracil. 5-Amino-6-(5'-phospho-D-ribitylamino)uracil + H2O <=> 5-Amino-6-(1-D-ribitylamino)uracil + Orthophosphate (R07280, EC 3.1.3.104). Catalysed by FMN hydrolase / 5-amino-6-(5-phospho-D-ribitylamino)uracil phosphatase: yigB (PAU_04118).
5. New starting compound: D-Ribulose 5-phosphate <=> L-3,4-Dihydroxybutan-2-one 4-phosphate. D-Ribulose 5-phosphate <=> L-3,4-Dihydroxybutan-2-one 4-phosphate + Formate (R07281, EC 4.1.99.12). Catalysed by 3,4-dihydroxy 2-butanone 4-phosphate synthase: ribB (PAU_03536).
6. 5-Amino-6-(1-D-ribitylamino)uracil + L-3,4-Dihydroxybutan-2-one 4-phosphate <=> 6,7-Dimethyl-8-(D-ribityl)lumazine. 5-Amino-6-(1-D-ribitylamino)uracil + L-3,4-Dihydroxybutan-2-one 4-phosphate <=> 6,7-Dimethyl-8-(D-ribityl)lumazine + 2 H2O + Orthophosphate (R04457, EC 2.5.1.78). Catalysed by 6,7-dimethyl-8-ribityllumazine synthase: PAU_03483.
7. 6,7-Dimethyl-8-(D-ribityl)lumazine <=> Riboflavin. 2 6,7-Dimethyl-8-(D-ribityl)lumazine <=> Riboflavin + 5-Amino-6-(1-D-ribitylamino)uracil (R00066, EC 2.5.1.9). Catalysed by riboflavin synthase: PAU_00994, ribE (PAU_01922).
8. Riboflavin <=> FMN. ATP + Riboflavin <=> ADP + FMN (R00549, EC 2.7.1.26). Catalysed by riboflavin kinase / FMN adenylyltransferase: ribF (PAU_00554).
9. FMN <=> FAD. ATP + FMN <=> Diphosphate + FAD (R00161, EC 2.7.7.2). Catalysed by riboflavin kinase / FMN adenylyltransferase: ribF.

## Ubiquinone biosynthesis, prokaryotes, chorismate (+ polyprenyl-PP) => ubiquinol (module M00117, complete in this genome)
1. Chorismate <=> 4-Hydroxybenzoate. 4-Hydroxybenzoate + Pyruvate <=> Chorismate (R01302, EC 4.1.3.40). Catalysed by chorismate lyase: ubiC (PAU_03931).
2. 4-Hydroxybenzoate + all-trans-Polyprenyl diphosphate <=> 4-Hydroxy-3-polyprenylbenzoate. all-trans-Polyprenyl diphosphate + 4-Hydroxybenzoate <=> 4-Hydroxy-3-polyprenylbenzoate + Diphosphate (R05000, EC 2.5.1.39). Catalysed by 4-hydroxybenzoate polyprenyltransferase: ubiA (PAU_03930).
3. 4-Hydroxy-3-polyprenylbenzoate <=> 2-Polyprenylphenol. 2-Polyprenylphenol + CO2 <=> 4-Hydroxy-3-polyprenylbenzoate (R04985, EC 4.1.1.98). Catalysed by 4-hydroxy-3-polyprenylbenzoate decarboxylase: ubiD (PAU_03876); flavin prenyltransferase: ubiX (PAU_01458).
4. 2-Polyprenylphenol <=> 2-Polyprenyl-6-hydroxyphenol. 2-Polyprenylphenol + NADPH + H+ + Oxygen <=> 2-Polyprenyl-6-hydroxyphenol + NADP+ + H2O (R08768, EC 1.14.13.240). Catalysed by 2-polyprenylphenol 6-hydroxylase: visC (PAU_01158).
5. 2-Polyprenyl-6-hydroxyphenol <=> 2-Polyprenyl-6-methoxyphenol. 2-Polyprenyl-6-hydroxyphenol + S-Adenosyl-L-methionine <=> 2-Polyprenyl-6-methoxyphenol + S-Adenosyl-L-homocysteine (R08769, EC 2.1.1.222). Catalysed by 2-polyprenyl-6-hydroxyphenyl methylase / 3-demethylubiquinone-9 3-methyltransferase: ubiG (PAU_01557).
